PlantCoreMetabolism v1.3.0 (sshameer/Sorghum): glutamatedegradationII
Organism: Zea mays
4 reactions and 5 genes.

- 2-KETOGLUTARATE + L-ASPARTATE <-> L-Glutamate + OXALACETIC_ACID in the mitochondrion. ASPAMINOTRANS-RXN:Aspartate aminotransferase (EC 2.6.1.1), encoded by Zm00001d018386 or Zm00001d016198 or Zm00001d043382 or Zm00001d042685 or Zm00001d010190.
- L-ASPARTATE + 2-KETOGLUTARATE <-> L-Glutamate + OXALACETIC_ACID in the plastid. ASPAMINOTRANS-RXN:Aspartate aminotransferase (EC 2.6.1.1), encoded by Zm00001d018386 or Zm00001d016198 or Zm00001d043382 or Zm00001d042685 or Zm00001d010190.
- 2-KETOGLUTARATE + L-ASPARTATE <-> L-Glutamate + OXALACETIC_ACID in the peroxisome. ASPAMINOTRANS-RXN:Aspartate aminotransferase (EC 2.6.1.1), encoded by Zm00001d018386 or Zm00001d016198 or Zm00001d043382 or Zm00001d042685 or Zm00001d010190.
- L-ASPARTATE + 2-KETOGLUTARATE <-> L-Glutamate + OXALACETIC_ACID in the cytoplasm. ASPAMINOTRANS-RXN:Aspartate aminotransferase (EC 2.6.1.1), encoded by Zm00001d018386 or Zm00001d016198 or Zm00001d043382 or Zm00001d042685 or Zm00001d010190.